AGORA2 Aeromonas veronii AER39: Transport, periplasmatic (part 1 of 2)
Organism: Aeromonas veronii AER39
310 reactions.

1. 1,5-Diaminopentane diffusion extracellular to periplasm (15DAPtex)
   1,5-Diaminopentane [extracellular space] <=> 1,5-Diaminopentane [periplasm]

2. Lysine/Cadaverine antiporter, periplasmatic (CADVtpp)
   1,5-Diaminopentane [cytosol] + H+ [periplasm] + L-lysine [periplasm] <=> 1,5-Diaminopentane [periplasm] + H+ [cytosol] + L-lysine [cytosol]

3. L-lysine transport out via proton antiport reversible, periplasmatic (LYSt3rpp)
   H+ [periplasm] + L-lysine [cytosol] <=> H+ [cytosol] + L-lysine [periplasm]

4. L-lysine diffusion extracellular to periplasm (LYS_Ltex)
   L-lysine [extracellular space] <=> L-lysine [periplasm]

5. L-lysine transport via ABC system, periplasmatic (LYSabcpp), EC 3.6.3.21
   ATP [cytosol] + H2O [cytosol] + L-lysine [periplasm] => ADP [cytosol] + H+ [cytosol] + L-lysine [cytosol] + phosphate [cytosol]

6. 2-Demethylmenaquinone 8 diffusion extracellular to periplasm (2DMMQ8tex)
   2-Demethylmenaquinone 8 [extracellular space] <=> 2-Demethylmenaquinone 8 [periplasm]

7. 2-Demethylmenaquinone 8 uptake via ABC transporter, periplasmatic (2DMMQ8abcpp)
   2-Demethylmenaquinone 8 [periplasm] + ATP [cytosol] + H2O [cytosol] => 2-Demethylmenaquinone 8 [cytosol] + ADP [cytosol] + H+ [cytosol] + phosphate [cytosol]

8. 2-Hydroxyphenylacetate diffusion extracellular to periplasm (2HYOXPLACtex)
   2-Hydroxyphenylacetate [extracellular space] <=> 2-Hydroxyphenylacetate [periplasm]

9. 2-Hydroxyphenylacetate transport in via proton symport reversible, periplasmatic (2HYOXPLACt2rpp)
   2-Hydroxyphenylacetate [periplasm] + H+ [periplasm] <=> 2-Hydroxyphenylacetate [cytosol] + H+ [cytosol]

10. L-dopa diffusion extracellular to periplasm (34DHPHEtex)
   L-dopa [extracellular space] <=> L-dopa [periplasm]

11. L-Dopa/Dopamine antiport, periplasmatic (DOPA34DHPHEtpp)
   L-dopa [periplasm] + Dopamine [cytosol] <=> L-dopa [cytosol] + Dopamine [periplasm]

12. Dopamine diffusion extracellular to periplasm (DOPAtex)
   Dopamine [extracellular space] <=> Dopamine [periplasm]

13. 5-Fluorouracil diffusion extracellular to periplasm (5FURAtex)
   5-Fluorouracil [extracellular space] <=> 5-Fluorouracil [periplasm]

14. 5-Fluorouracil transport via Faciliated Diffusion, periplasmatic (5FURAtpp)
   5-Fluorouracil [periplasm] <=> 5-Fluorouracil [cytosol]

15. acetaldehyde diffusion extracellular to periplasm (ACALDtex)
   Acetaldehyde [extracellular space] <=> Acetaldehyde [periplasm]

16. Acetaldehyde Reversible Transport, periplasmatic (ACALDtpp)
   Acetaldehyde [periplasm] <=> Acetaldehyde [cytosol]

17. N-acetyl-D-glucosamine diffusion extracellular to periplasm (ACGAMtex)
   N-acetyl-D-glucosamine [extracellular space] <=> N-acetyl-D-glucosamine [periplasm]

18. N-Acetyl-D-glucosamine transport via PEP:Pyr PTS, periplasmatic (ACGAptspp)
   N-acetyl-D-glucosamine [periplasm] + Phosphoenolpyruvate [cytosol] => N-acetyl-D-glucosamine 6-phosphate(2-) [cytosol] + Pyruvate [cytosol]

19. (R)-Acetoin diffusion extracellular to periplasm (ACTN_Rtex)
   (R)-Acetoin [extracellular space] <=> (R)-Acetoin [periplasm]

20. R acetoin diffusion, periplasmatic (ACTNdiffpp)
   (R)-Acetoin [periplasm] <=> (R)-Acetoin [cytosol]

21. acetate diffusion extracellular to periplasm (ACtex)
   Acetate [extracellular space] <=> Acetate [periplasm]

22. acetate transporter, periplasmatic (ACtrpp)
   Acetate [periplasm] <=> Acetate [cytosol]

23. Adenosylcobalamin diffusion extracellular to periplasm (ADOCBLtex)
   Adenosylcobalamin [extracellular space] <=> Adenosylcobalamin [periplasm]

24. Adenosylcobalamin transport via ABC system, periplasmatic (ADOCBLabcpp)
   Adenosylcobalamin [periplasm] + ATP [cytosol] + H2O [cytosol] => Adenosylcobalamin [cytosol] + ADP [cytosol] + H+ [cytosol] + phosphate [cytosol]

25. L-alanyl-L-aspartate diffusion extracellular to periplasm (ALAASPtex)
   L-alanyl-L-aspartate [extracellular space] <=> L-alanyl-L-aspartate [periplasm]

26. L-alanyl-L-aspartate transport via ABC system, periplasmatic (ALAASPabcpp)
   L-alanyl-L-aspartate [periplasm] + ATP [cytosol] + H2O [cytosol] => ADP [cytosol] + L-alanyl-L-aspartate [cytosol] + H+ [cytosol] + phosphate [cytosol]

27. L-alanyl-L-glutamine diffusion extracellular to periplasm (ALAGLNtex)
   L-alanyl-L-glutamine [extracellular space] <=> L-alanyl-L-glutamine [periplasm]

28. L-alanyl-L-glutamine transport via ABC system, periplasmatic (ALAGLNabcpp)
   L-alanyl-L-glutamine [periplasm] + ATP [cytosol] + H2O [cytosol] => ADP [cytosol] + L-alanyl-L-glutamine [cytosol] + H+ [cytosol] + phosphate [cytosol]

29. L-alanyl-L-glutamate diffusion extracellular to periplasm (ALAGLUtex)
   L-alanyl-L-glutamate [extracellular space] <=> L-alanyl-L-glutamate [periplasm]

30. L-alanyl-L-glutamate transport via ABC system, periplasmatic (ALAGLUabcpp)
   L-alanyl-L-glutamate [periplasm] + ATP [cytosol] + H2O [cytosol] => ADP [cytosol] + L-alanyl-L-glutamate [cytosol] + H+ [cytosol] + phosphate [cytosol]

31. L-alanylglycine diffusion extracellular to periplasm (ALAGLYtex)
   L-alanylglycine [extracellular space] <=> L-alanylglycine [periplasm]

32. L-alanylglycine transport via ABC system, periplasmatic (ALAGLYabcpp)
   L-alanylglycine [periplasm] + ATP [cytosol] + H2O [cytosol] => ADP [cytosol] + L-alanylglycine [cytosol] + H+ [cytosol] + phosphate [cytosol]

33. L-alanyl-L-histidine diffusion extracellular to periplasm (ALAHIStex)
   L-alanyl-L-histidine [extracellular space] <=> L-alanyl-L-histidine [periplasm]

34. L-alanyl-L-histidine transport via ABC system, periplasmatic (ALAHISabcpp)
   L-alanyl-L-histidine [periplasm] + ATP [cytosol] + H2O [cytosol] => ADP [cytosol] + L-alanyl-L-histidine [cytosol] + H+ [cytosol] + phosphate [cytosol]

35. L-alanyl-L-leucine diffusion extracellular to periplasm (ALALEUtex)
   L-alanyl-L-leucine [extracellular space] <=> L-alanyl-L-leucine [periplasm]

36. L-alanyl-L-leucine transport via ABC system, periplasmatic (ALALEUabcpp)
   L-alanyl-L-leucine [periplasm] + ATP [cytosol] + H2O [cytosol] => ADP [cytosol] + L-alanyl-L-leucine [cytosol] + H+ [cytosol] + phosphate [cytosol]

37. L-alanyl-L-threonine diffusion extracellular to periplasm (ALATHRtex)
   L-alanyl-L-threonine [extracellular space] <=> L-alanyl-L-threonine [periplasm]

38. L-alanyl-L-threonine transport via ABC system, periplasmatic (ALATHRabcpp)
   L-alanyl-L-threonine [periplasm] + ATP [cytosol] + H2O [cytosol] => ADP [cytosol] + L-alanyl-L-threonine [cytosol] + H+ [cytosol] + phosphate [cytosol]

39. L-alanine diffusion extracellular to periplasm (ALA_Ltex)
   L-alanine [extracellular space] <=> L-alanine [periplasm]

40. Alanine-Sodium symporter, periplasmatic (ALAt4rpp)
   L-alanine [periplasm] + Sodium [periplasm] <=> L-alanine [cytosol] + Sodium [cytosol]

41. Arbutin diffusion extracellular to periplasm (ARBTtex)
   Arbutin [extracellular space] <=> Arbutin [periplasm]

42. arbutin transport via PEP:Pyr PTS, periplasmatic (ARBTptspp)
   Arbutin [periplasm] + Phosphoenolpyruvate [cytosol] => Arbutin 6-phosphate [cytosol] + Pyruvate [cytosol]

43. L-arginine diffusion extracellular to periplasm (ARG_Ltex)
   L-arginine [extracellular space] <=> L-arginine [periplasm]

44. L-arginine transport via ABC system, periplasmatic (ARGabcpp), EC 3.6.3.21
   L-arginine [periplasm] + ATP [cytosol] + H2O [cytosol] => ADP [cytosol] + L-arginine [cytosol] + H+ [cytosol] + phosphate [cytosol]

45. Y+Lat2 Utilized Transport, periplasmatic (r1667pp)
   L-arginine [periplasm] + Ornithine [cytosol] <=> L-arginine [cytosol] + Ornithine [periplasm]

46. Ornithine diffusion extracellular to periplasm (ORNtex)
   Ornithine [extracellular space] <=> Ornithine [periplasm]

47. Arsenobetaine diffusion extracellular to periplasm (ARSENBtex)
   Arsenobetaine [extracellular space] <=> Arsenobetaine [periplasm]

48. arsenobetaine transport in via proton symport, periplasmatic (ARSENBt2pp)
   Arsenobetaine [periplasm] + H+ [periplasm] <=> Arsenobetaine [cytosol] + H+ [cytosol]

49. L-aspartate diffusion extracellular to periplasm (ASP_Ltex)
   L-aspartate [extracellular space] <=> L-aspartate [periplasm]

50. L-asparate transport via proton symport (3 H), periplasmatic (ASPt2_3pp)
   L-aspartate [periplasm] + 3 H+ [periplasm] => L-aspartate [cytosol] + 3 H+ [cytosol]

51. Biotin diffusion extracellular to periplasm (BTNtex)
   Biotin [extracellular space] <=> Biotin [periplasm]

52. Biotin uptake via permease (reversible), periplasmatic (BTNT5rpp)
   Biotin [periplasm] <=> Biotin [cytosol]

53. chenodeoxycholate diffusion extracellular to periplasm (C02528tex)
   chenodeoxycholate [extracellular space] <=> chenodeoxycholate [periplasm]

54. calcium(2+) diffusion extracellular to periplasm (CA2tex), EC 3.6.3.8
   calcium(2+) [extracellular space] <=> calcium(2+) [periplasm]

55. Calcium transport via proton antiport, irreversible, periplasmatic (CAt4ipp)
   calcium(2+) [periplasm] + H+ [cytosol] => calcium(2+) [cytosol] + H+ [periplasm]

56. Cob(I)alamin diffusion extracellular to periplasm (CBL1tex)
   Cob(I)alamin [extracellular space] <=> Cob(I)alamin [periplasm]

57. Cob(1)alamin transport via ABC system, periplasmatic (CBL1abcpp), EC 3.6.3.33
   ATP [cytosol] + Cob(I)alamin [periplasm] + H2O [cytosol] => ADP [cytosol] + Cob(I)alamin [cytosol] + H+ [cytosol] + phosphate [cytosol]

58. Cob(II)alamin diffusion extracellular to periplasm (CBL2tex)
   Cob(II)alamin [extracellular space] <=> Cob(II)alamin [periplasm]

59. Cob(II)alamin transport via ABC system, periplasmatic (CBL2abcpp)
   ATP [cytosol] + Cob(II)alamin [periplasm] + H2O [cytosol] => ADP [cytosol] + Cob(II)alamin [cytosol] + H+ [cytosol] + phosphate [cytosol]

60. cadmium transport out via ABC system, periplasmatic (CD2abc1pp)
   ATP [cytosol] + Cadmium [cytosol] + H2O [cytosol] => ADP [cytosol] + Cadmium [periplasm] + H+ [cytosol] + phosphate [cytosol]

61. cadmium transport out via antiport, reversible, periplasmatic (CD2t6rpp)
   Cadmium [cytosol] + H+ [periplasm] + potassium [periplasm] <=> Cadmium [periplasm] + H+ [cytosol] + potassium [cytosol]

62. Cadmium diffusion extracellular to periplasm (CD2tex)
   Cadmium [extracellular space] <=> Cadmium [periplasm]

63. potassium transport via uniport reversible (facilitated diffusion), periplasmatic (Kt1rpp)
   potassium [periplasm] <=> potassium [cytosol]

64. potassium proton antiporter irreversible, periplasmatic (Kt3pp)
   H+ [periplasm] + potassium [cytosol] => H+ [cytosol] + potassium [periplasm]

65. potassium diffusion extracellular to periplasm (Ktex)
   potassium [extracellular space] <=> potassium [periplasm]

66. ZN2t4, periplasmatic (ZN2t4pp)
   H+ [periplasm] + potassium [periplasm] + Zinc [cytosol] <=> H+ [cytosol] + potassium [cytosol] + Zinc [periplasm]

67. Zinc diffusion extracellular to periplasm (ZN2tex)
   Zinc [extracellular space] <=> Zinc [periplasm]

68. zinc transport via ABC system, periplasmatic (ZNabcpp), EC 3.6.3.5
   ATP [cytosol] + H2O [cytosol] + Zinc [periplasm] => ADP [cytosol] + H+ [cytosol] + phosphate [cytosol] + Zinc [cytosol]

69. L-cysteinylglycine diffusion extracellular to periplasm (CGLYtex)
   L-cysteinylglycine [extracellular space] <=> L-cysteinylglycine [periplasm]

70. L-cysteinylglycine transport via ABC system, periplasmatic (CGLYabcpp)
   ATP [cytosol] + L-cysteinylglycine [periplasm] + H2O [cytosol] => ADP [cytosol] + L-cysteinylglycine [cytosol] + H+ [cytosol] + phosphate [cytosol]

71. Cholate diffusion extracellular to periplasm (CHOLATEtex)
   Cholate [extracellular space] <=> Cholate [periplasm]

72. Citrate diffusion extracellular to periplasm (CITtex)
   Citrate [extracellular space] <=> Citrate [periplasm]

73. citrate transport in via proton symport, periplasmatic (CITt2pp)
   Citrate [periplasm] + H+ [periplasm] => Citrate [cytosol] + H+ [cytosol]

74. iron (III) dicitrate transport via ABC system, periplasmatic (FEDCabcpp)
   ATP [cytosol] + 2 Citrate [periplasm] + Fe3+ [periplasm] + H2O [cytosol] => ADP [cytosol] + 2 Citrate [cytosol] + Fe3+ [cytosol] + H+ [cytosol] + phosphate [cytosol]

75. Chloride diffusion extracellular to periplasm (CLtex)
   Chloride [extracellular space] <=> Chloride [periplasm]

76. Major Facilitator(MFS) TCDB:2.A.1.14.6, periplasmatic (r2137pp)
   Chloride [periplasm] <=> Chloride [cytosol]

77. carbon dioxide diffusion extracellular to periplasm (CO2tex)
   CO2 [extracellular space] <=> CO2 [periplasm]

78. CO2 Transporter via Diffusion, periplasmatic (CO2tpp)
   CO2 [periplasm] <=> CO2 [cytosol]

79. Co2+ diffusion extracellular to periplasm (COBALT2tex)
   Co2+ [extracellular space] <=> Co2+ [periplasm]

80. cobalt transport in/out via permease (no H+), periplasmatic (COBALTt5pp)
   Co2+ [cytosol] <=> Co2+ [periplasm]

81. cytosine diffusion extracellular to periplasm (CSNtex)
   cytosine [extracellular space] <=> cytosine [periplasm]

82. cytosine transport in via proton symport, periplasmatic (CSNt2pp)
   cytosine [periplasm] + H+ [periplasm] => cytosine [cytosol] + H+ [cytosol]

83. Cu2+ diffusion extracellular to periplasm (CU2tex)
   Cu2+ [extracellular space] <=> Cu2+ [periplasm]

84. Copper transport via ABC system, periplasmatic (Cuabcpp)
   ATP [cytosol] + Cu2+ [periplasm] + H2O [cytosol] => ADP [cytosol] + Cu2+ [cytosol] + H+ [cytosol] + phosphate [cytosol]

85. Copper export via ATPase, periplasmatic (Cut1pp)
   ATP [cytosol] + Cu2+ [cytosol] + H2O [cytosol] => ADP [cytosol] + Cu2+ [periplasm] + H+ [cytosol] + phosphate [cytosol]

86. deoxycholic acid diffusion extracellular to periplasm (DCHACtex)
   deoxycholic acid [extracellular space] <=> deoxycholic acid [periplasm]

87. Gemcitabine diffusion extracellular to periplasm (DFDCYTDtex)
   Gemcitabine [extracellular space] <=> Gemcitabine [periplasm]

88. Cytidine Deaminase (Gemcitabine), periplasmatic (DFDCYTDDepp)
   Gemcitabine + H2O + H+ => 2,2-Difluorodeoxyuridine + Ammonium  (periplasm)

89. 2,2-Difluorodeoxyuridine diffusion extracellular to periplasm (DFDURItex)
   2,2-Difluorodeoxyuridine [extracellular space] <=> 2,2-Difluorodeoxyuridine [periplasm]

90. glycochenodeoxycholate diffusion extracellular to periplasm (DGCHOLtex)
   glycochenodeoxycholate [extracellular space] <=> glycochenodeoxycholate [periplasm]

91. 2-deoxy-D-ribose diffusion extracellular to periplasm (DRIBtex)
   2-deoxy-D-ribose [extracellular space] <=> 2-deoxy-D-ribose [periplasm]

92. Deoxyribose transport via ABC system, periplasmatic (DRIBabcpp)
   ATP [cytosol] + 2-deoxy-D-ribose [periplasm] + H2O [cytosol] => ADP [cytosol] + 2-deoxy-D-ribose [cytosol] + H+ [cytosol] + phosphate [cytosol]

93. ethanol diffusion extracellular to periplasm (ETOHtex)
   Ethanol [extracellular space] <=> Ethanol [periplasm]

94. ethanol reversible transport via proton symport, periplasmatic (ETOHt2rpp)
   Ethanol [periplasm] + H+ [periplasm] <=> Ethanol [cytosol] + H+ [cytosol]

95. 5-Fluorocytosine diffusion extracellular to periplasm (FCSNtex)
   5-Fluorocytosine [extracellular space] <=> 5-Fluorocytosine [periplasm]

96. 5-fluorocytosine transport via Faciliated Diffusion, periplasmatic (FCSNtpp)
   5-Fluorocytosine [periplasm] <=> 5-Fluorocytosine [cytosol]

97. Fe2+ diffusion extracellular to periplasm (FE2tex)
   Fe2+ [extracellular space] <=> Fe2+ [periplasm]

98. iron (II) transport via ABC system, periplasmatic (FE2abcpp)
   ATP [cytosol] + Fe2+ [periplasm] + H2O [cytosol] => ADP [cytosol] + Fe2+ [cytosol] + H+ [cytosol] + phosphate [cytosol]

99. Fe3+ diffusion extracellular to periplasm (FE3tex)
   Fe3+ [extracellular space] <=> Fe3+ [periplasm]

100. iron (III) transport via ABC system, periplasmatic (FE3abcpp), EC 3.6.3.30
   ATP [cytosol] + Fe3+ [periplasm] + H2O [cytosol] => ADP [cytosol] + Fe3+ [cytosol] + H+ [cytosol] + phosphate [cytosol]

101. Ferrichrome diffusion extracellular to periplasm (FECRMtex)
   Ferrichrome [extracellular space] <=> Ferrichrome [periplasm]

102. Ferrichrome transport via ABC module, periplasmatic (FECRMabcpp), EC 3.6.3.34
   ATP [cytosol] + Ferrichrome [periplasm] + H2O [cytosol] => ADP [cytosol] + Ferrichrome [cytosol] + H+ [cytosol] + phosphate [cytosol]

103. Formate diffusion extracellular to periplasm (FORtex)
   Formate [extracellular space] <=> Formate [periplasm]

104. formate transport in via proton symport, periplasmatic (FORt2rpp)
   Formate [periplasm] + H+ [periplasm] <=> Formate [cytosol] + H+ [cytosol]

105. D-Fructose diffusion extracellular to periplasm (FRUtex)
   D-Fructose [extracellular space] <=> D-Fructose [periplasm]

106. D-fructose transport via PEP:Pyr PTS, periplasmatic (FRUptspp)
   D-Fructose [periplasm] + Phosphoenolpyruvate [cytosol] => D-Fructose 1-phosphate [cytosol] + Pyruvate [cytosol]

107. L-Fucose 1-phosphate diffusion extracellular to periplasm (FUC1P_Ltex)
   L-Fucose 1-phosphate [extracellular space] <=> L-Fucose 1-phosphate [periplasm]

108. Fucose 1-phosphate transport via phosphate antiport, periplasmatic (F1PPtpp)
   L-Fucose 1-phosphate [periplasm] + 2 phosphate [cytosol] <=> L-Fucose 1-phosphate [cytosol] + 2 phosphate [periplasm]

109. Fumarate diffusion extracellular to periplasm (FUMtex)
   Fumarate [extracellular space] <=> Fumarate [periplasm]

110. fumarate reversible transport via symport, periplasmatic (FUMt2rpp)
   Fumarate [periplasm] + H+ [periplasm] <=> Fumarate [cytosol] + H+ [cytosol]

111. D-Glucose 6-phosphate diffusion extracellular to periplasm (G6Ptex)
   D-Glucose 6-phosphate [extracellular space] <=> D-Glucose 6-phosphate [periplasm]

112. Glucose-6-phosphate transport via phosphate antiport, periplasmatic (G6Pt6_2pp)
   D-Glucose 6-phosphate [periplasm] + 2 phosphate [cytosol] => D-Glucose 6-phosphate [cytosol] + 2 phosphate [periplasm]

113. galactitol diffusion extracellular to periplasm (GALTtex)
   galactitol [extracellular space] <=> galactitol [periplasm]

114. Galactitol transport via PEP:Pyr PTS, periplasmatic (GALTptspp)
   galactitol [periplasm] + Phosphoenolpyruvate [cytosol] => Galactitol 1-phosphate [cytosol] + Pyruvate [cytosol]

115. D-Galactose diffusion extracellular to periplasm (GALtex)
   D-Galactose [extracellular space] <=> D-Galactose [periplasm]

116. D-galactose transport via ABC system, periplasmatic (GALabcpp), EC 3.6.3.17
   ATP [cytosol] + D-Galactose [periplasm] + H2O [cytosol] => ADP [cytosol] + D-Galactose [cytosol] + H+ [cytosol] + phosphate [cytosol]

117. Galactose Transport (Uniport), periplasmatic (GALt1rpp)
   D-Galactose [periplasm] <=> D-Galactose [cytosol]

118. D-Glucosamine diffusion extracellular to periplasm (GAMtex)
   D-Glucosamine [extracellular space] <=> D-Glucosamine [periplasm]

119. D-glucosamine transport via PEP:Pyr PTS, periplasmatic (GAMptspp)
   D-Glucosamine [periplasm] + Phosphoenolpyruvate [cytosol] => D-Glucosamine 6-phosphate [cytosol] + Pyruvate [cytosol]

120. glycolaldehyde diffusion extracellular to periplasm (GCALDtex)
   glycolaldehyde [extracellular space] <=> glycolaldehyde [periplasm]

121. Glycoaldehydye reversible transport, periplasmatic (GCALDtpp)
   glycolaldehyde [periplasm] <=> glycolaldehyde [cytosol]

122. Glycocholate diffusion extracellular to periplasm (GCHOLAtex)
   glycocholate [extracellular space] <=> glycocholate [periplasm]

123. D-glucose diffusion extracellular to periplasm (GLC_Dtex)
   D-glucose [extracellular space] <=> D-glucose [periplasm]

124. D-glucose transport via ABC system, periplasmatic (GLCabcpp), EC 3.6.3.17
   ATP [cytosol] + D-glucose [periplasm] + H2O [cytosol] => ADP [cytosol] + D-glucose [cytosol] + H+ [cytosol] + phosphate [cytosol]

125. D-glucose transport via PEP:Pyr PTS, periplasmatic (GLCptspp)
   D-glucose [periplasm] + Phosphoenolpyruvate [cytosol] => D-Glucose 6-phosphate [cytosol] + Pyruvate [cytosol]

126. L-glutamine diffusion extracellular to periplasm (GLN_Ltex)
   L-glutamine [extracellular space] <=> L-glutamine [periplasm]

127. L-glutamate diffusion extracellular to periplasm (GLU_Ltex)
   L-glutamate [extracellular space] <=> L-glutamate [periplasm]

128. Na+/glutamate symport (reversible), periplasmatic (GLUt4rpp)
   L-glutamate [periplasm] + Sodium [periplasm] <=> L-glutamate [cytosol] + Sodium [cytosol]

129. Glycyl-L-asparagine diffusion extracellular to periplasm (GLYASNtex)
   Glycyl-L-asparagine [extracellular space] <=> Glycyl-L-asparagine [periplasm]

130. Glycyl-L-asparagine transport via ABC system, periplasmatic (GLYASNabcpp)
   ATP [cytosol] + Glycyl-L-asparagine [periplasm] + H2O [cytosol] => ADP [cytosol] + Glycyl-L-asparagine [cytosol] + H+ [cytosol] + phosphate [cytosol]

131. Glycyl-L-aspartate diffusion extracellular to periplasm (GLYASPtex)
   Glycyl-L-aspartate [extracellular space] <=> Glycyl-L-aspartate [periplasm]

132. Glycyl-L-aspartate transport via ABC system, periplasmatic (GLYASPabcpp)
   ATP [cytosol] + Glycyl-L-aspartate [periplasm] + H2O [cytosol] => ADP [cytosol] + Glycyl-L-aspartate [cytosol] + H+ [cytosol] + phosphate [cytosol]

133. glycine betaine diffusion extracellular to periplasm (GLYBtex)
   glycine betaine [extracellular space] <=> glycine betaine [periplasm]

134. Glycine betaine transport via proton symport, reversible, periplasmatic (GLYBt2rpp)
   glycine betaine [periplasm] + H+ [periplasm] <=> glycine betaine [cytosol] + H+ [cytosol]

135. Glycerol 3-phosphate diffusion extracellular to periplasm (GLYC3Ptex)
   Glycerol 3-phosphate [extracellular space] <=> Glycerol 3-phosphate [periplasm]

136. glycerol-3-phosphate transport in via proton symport irreversible, periplasmatic (GLYC3Ptipp)
   Glycerol 3-phosphate [periplasm] + H+ [periplasm] => Glycerol 3-phosphate [cytosol] + H+ [cytosol]

137. Gly-Cys diffusion extracellular to periplasm (GLYCYStex)
   Gly-Cys [extracellular space] <=> Gly-Cys [periplasm]

138. Gly-Cys ABC transporter, periplasmatic (GLYCYSabcpp)
   ATP [cytosol] + Gly-Cys [periplasm] + H2O [cytosol] => ADP [cytosol] + Gly-Cys [cytosol] + H+ [cytosol] + phosphate [cytosol]

139. Glycerol diffusion extracellular to periplasm (GLYCtex)
   Glycerol [extracellular space] <=> Glycerol [periplasm]

140. Glycerol Transport via Channel, periplasmatic (GLYCtpp)
   Glycerol [cytosol] <=> Glycerol [periplasm]

141. Glycyl-L-glutamine diffusion extracellular to periplasm (GLYGLNtex)
   Glycyl-L-glutamine [extracellular space] <=> Glycyl-L-glutamine [periplasm]

142. Glycyl-L-glutamine transport via ABC system, periplasmatic (GLYGLNabcpp)
   ATP [cytosol] + Glycyl-L-glutamine [periplasm] + H2O [cytosol] => ADP [cytosol] + Glycyl-L-glutamine [cytosol] + H+ [cytosol] + phosphate [cytosol]

143. Glycyl-L-glutamate diffusion extracellular to periplasm (GLYGLUtex)
   Glycyl-L-glutamate [extracellular space] <=> Glycyl-L-glutamate [periplasm]

144. Glycyl-L-glutamate transport via ABC system, periplasmatic (GLYGLUabcpp)
   ATP [cytosol] + Glycyl-L-glutamate [periplasm] + H2O [cytosol] => ADP [cytosol] + Glycyl-L-glutamate [cytosol] + H+ [cytosol] + phosphate [cytosol]

145. Glycylleucine diffusion extracellular to periplasm (GLYLEUtex)
   Glycylleucine [extracellular space] <=> Glycylleucine [periplasm]

146. Transport of Glycylleucine by the Apical Pept1 Amino Acid Transporters, periplasmatic (GLYLEUPEPT1tcpp)
   Glycylleucine [periplasm] + H+ [periplasm] => Glycylleucine [cytosol] + H+ [cytosol]

147. Glycyl-L-methionine diffusion extracellular to periplasm (GLYMETtex)
   Glycyl-L-methionine [extracellular space] <=> Glycyl-L-methionine [periplasm]

148. Glycyl-L-methionine transport via ABC system, periplasmatic (GLYMETabcpp)
   ATP [cytosol] + Glycyl-L-methionine [periplasm] + H2O [cytosol] => ADP [cytosol] + Glycyl-L-methionine [cytosol] + H+ [cytosol] + phosphate [cytosol]

149. Glycylphenylalanine diffusion extracellular to periplasm (GLYPHEtex)
   Glycylphenylalanine [extracellular space] <=> Glycylphenylalanine [periplasm]

150. Glycyl-L-phenylalanine transport via ABC system, periplasmatic (GLYPHEabcpp)
   ATP [cytosol] + Glycylphenylalanine [periplasm] + H2O [cytosol] => ADP [cytosol] + Glycylphenylalanine [cytosol] + H+ [cytosol] + phosphate [cytosol]

151. Glycylproline diffusion extracellular to periplasm (GLYPROtex)
   Glycylproline [extracellular space] <=> Glycylproline [periplasm]

152. Glycyl-L-proline transport via ABC system, periplasmatic (GLYPROabcpp)
   ATP [cytosol] + Glycylproline [periplasm] + H2O [cytosol] => ADP [cytosol] + Glycylproline [cytosol] + H+ [cytosol] + phosphate [cytosol]